Generated by homology with MetaCyc database (JunGeng/Microbiota-D3): thiamine formation from pyrithiamine and oxythiamine (yeast)
Organism: Limosilactobacillus fermentum IFO 3956
4 reactions and 4 genes.

- ATP + 5-(2-hydroxyethyl)-4-methylthiazole → ADP + H+ + 4-methyl-5-(2-phosphooxyethyl)thiazole in the system. hydroxyethylthiazole kinase (EC 2.7.1.50), encoded by WP_012391151.1. Rhea 24213; KEGG R04448.
- 4-amino-2-methyl-5-(diphosphooxymethyl)pyrimidine + H+ + 4-methyl-5-(2-phosphooxyethyl)thiazole → diphosphate + thiamine phosphate in the system. TMP diphosphorylase;thiamine-phosphate diphosphorylase;thiamine monophosphate pyrophosphorylase;thiamine phosphate synthase (EC 2.5.1.3), encoded by WP_003685076.1. Rhea 22329; KEGG R03223.
- ATP + 4-amino-2-methyl-5-pyrimidinemethanol → ADP + 4-amino-2-methyl-5-(phosphooxymethyl)pyrimidine + H+ in the system. HMP kinase;4-amino-2-methyl-5-hydroxymethylpyrimidine kinase;hydroxymethylpyrimidine (HMP) kinase (EC 2.7.1.49), encoded by thiD or WP_012391150.1. Rhea 23097; KEGG R03471.
- 4-amino-2-methyl-5-(phosphooxymethyl)pyrimidine + ATP → ADP + 4-amino-2-methyl-5-(diphosphooxymethyl)pyrimidine in the system. 4-amino-2-methyl-5-phosphomethylpyrimidine kinase;HMP-P kinase;4-amino-2-methyl-5-hydroxymethylpyrimidine phosphate kinase;hydroxymethylpyrimidine phosphate (HMP-P) kinase (EC 2.7.4.7), encoded by thiD or WP_012391150.1. Rhea 19894; KEGG R04509.

Genes: thiD, WP_012391150.1, WP_012391151.1, WP_003685076.1